Propanoate metabolism in Corynebacterium accolens AH4003
Subsystem of AGORA2 Corynebacterium accolens AH4003, a genome-scale metabolic model of Corynebacterium accolens AH4003, version 2.01. It holds 5 reactions and 11 genes.

1. Acetoacetyl Coenzyme A:Acetate Coa-Transferase (AACOAT), EC 6.2.1.16
   Acetoacetate + ATP + Coenzyme A -> Acetoacetyl-CoA + AMP + Diphosphate  (cytosol)
   Genes: unknown gene and (COM45_RS00015 or COM45_RS00220 or COM45_RS00215 or COM45_RS01710 or COM45_RS07790 or COM45_RS00225)

2. 2-Methylisocitrate Dehydratase (MICITDr), EC 4.2.1.99
   (Z)-but-2-ene-1,2,3-tricarboxylate + Water <-> (2S,3R)-3-hydroxybutane-1,2,3-tricarboxylate  (cytosol)
   Genes: COM45_RS01330

3. 2-Oxobutanoate formate lyase (OBTFL), EC 2.3.1.54
   2-Oxobutanoate + Coenzyme A -> Formate + Propanoyl-CoA  (cytosol)
   Genes: COM45_RS07115 or COM45_RS07120

4. Phosphate acetyltransferase (PTA2), EC 2.3.1.8
   hydrogenphosphate + Propanoyl-CoA -> Coenzyme A + Propanoyl phosphate  (cytosol)
   Genes: COM45_RS08795

5. Propionate kinase (PPAKr), EC 2.7.2.1
   ADP + Propanoyl phosphate <-> ATP + Propionate  (cytosol)
   Genes: COM45_RS08790